One subsystem of AGORA 1.03 Enterobacter hormaechei YT2, a genome-scale metabolic model of Enterobacter hormaechei YT2: 240 reactions and 251 genes (part 1 of 2).

1. S-Propane-1,2-diol facilitated transport
   (S)-propane-1,2-diol [extracellular space] <-> (S)-propane-1,2-diol [cytosol]

2. meso-2,6-Diaminoheptanedioate transport via proton symport, reversible
   meso-2,6-Diaminoheptanedioate [extracellular space] + proton [extracellular space] <-> meso-2,6-Diaminoheptanedioate [cytosol] + proton [cytosol]

3. 3-Hydroxyphenylacetate transport in via proton symport reversible
   3-Hydroxyphenylacetate [extracellular space] + proton [extracellular space] <-> 3-Hydroxyphenylacetate [cytosol] + proton [cytosol]

4. (3,4-dihydroxyphenyl)acetate transport in via proton symport reversible
   (3,4-dihydroxyphenyl)acetate [extracellular space] + proton [extracellular space] <-> (3,4-dihydroxyphenyl)acetate [cytosol] + proton [cytosol]

5. L-Dopa transport in via proton symport
   L-dopa [extracellular space] + proton [extracellular space] -> L-dopa [cytosol] + proton [cytosol]

6. 3-Methyl-2-oxopentanoate transport via proton symport reversible
   3-methyl-2-oxopentanoate [extracellular space] + proton [extracellular space] <-> 3-methyl-2-oxopentanoate [cytosol] + proton [cytosol]

7. 4-aminobenzoic acid transport via proton symport
   4-Aminobenzoate [extracellular space] + proton [extracellular space] -> 4-Aminobenzoate [cytosol] + proton [cytosol]

8. 4-Hydroxybenzoate transport via proton symport
   4-hydroxybenzoate [extracellular space] + proton [extracellular space] <-> 4-hydroxybenzoate [cytosol] + proton [cytosol]

9. (4-hydroxyphenyl)acetaldehyde transport in via proton symport reversible
   (4-hydroxyphenyl)acetaldehyde [extracellular space] + proton [extracellular space] <-> (4-hydroxyphenyl)acetaldehyde [cytosol] + proton [cytosol]

10. L-Dopa transport in via proton symport
   5-hydroxy-L-tryptophan [extracellular space] + proton [extracellular space] -> 5-hydroxy-L-tryptophan [cytosol] + proton [cytosol]

11. Acetaldehyde Reversible Transport
   acetaldehyde [extracellular space] <-> acetaldehyde [cytosol]

12. acgam[c] transport via proton symport
   N-acetyl-D-glucosamine [extracellular space] + proton [extracellular space] <-> N-acetyl-D-glucosamine [cytosol] + proton [cytosol]

13. N-Acetyl-D-glucosamine transport via PEP:Pyr PTS
   N-acetyl-D-glucosamine [extracellular space] + Phosphoenolpyruvate [cytosol] -> N-acetyl-D-glucosamine 6-phosphate(2-) [cytosol] + pyruvate [cytosol]
   Genes: (g.25881.CDS.909 or g.25881.CDS.391) and (g.25881.CDS.4135) and (g.25881.CDS.4135)

14. R acetoin diffusion
   (R)-Acetoin [extracellular space] <-> (R)-Acetoin [cytosol]

15. Acetate Reversible Transport via Proton Symport
   acetate [extracellular space] + proton [extracellular space] <-> acetate [cytosol] + proton [cytosol]

16. Adenosine Transport Cnt3
   Adenosine [extracellular space] + proton [extracellular space] <-> Adenosine [cytosol] + proton [cytosol]
   Genes: ((g.25881.CDS.3107 or g.25881.CDS.372)) or ((g.25881.CDS.359 or g.25881.CDS.1623))

17. Adenosylcobalamin transport via ABC system
   Adenosylcobalamin [extracellular space] + ATP [cytosol] + Water [cytosol] -> Adenosylcobalamin [cytosol] + ADP [cytosol] + proton [cytosol] + hydrogenphosphate [cytosol]
   Genes: (g.25881.CDS.2295) and (g.25881.CDS.2410) and (g.25881.CDS.2885)

18. 2-oxoglutarate reversible transport via symport
   2-Oxoglutarate [extracellular space] + proton [extracellular space] <-> 2-Oxoglutarate [cytosol] + proton [cytosol]
   Genes: g.25881.CDS.321

19. L-alanyl-L-aspartate transport via ABC system
   L-alanyl-L-aspartate [extracellular space] + ATP [cytosol] + Water [cytosol] -> ADP [cytosol] + L-alanyl-L-aspartate [cytosol] + proton [cytosol] + hydrogenphosphate [cytosol]
   Genes: ((g.25881.CDS.2290 or g.25881.CDS.1600)) or ((g.25881.CDS.1242 or g.25881.CDS.498)) or ((g.25881.CDS.1249 or g.25881.CDS.2184)) or ((g.25881.CDS.1738 or g.25881.CDS.1882 or g.25881.CDS.1245 or g.25881.CDS.3871 or g.25881.CDS.2655 or g.25881.CDS.1808 or g.25881.CDS.1456)) or ((g.25881.CDS.1024 or g.25881.CDS.2884 or g.25881.CDS.3785))

20. L-alanyl-L-glutamine transport via ABC system
   L-alanyl-L-glutamine [extracellular space] + ATP [cytosol] + Water [cytosol] -> ADP [cytosol] + L-alanyl-L-glutamine [cytosol] + proton [cytosol] + hydrogenphosphate [cytosol]
   Genes: ((g.25881.CDS.2290 or g.25881.CDS.1600)) or ((g.25881.CDS.498 or g.25881.CDS.1242)) or ((g.25881.CDS.2184 or g.25881.CDS.1249)) or ((g.25881.CDS.1882 or g.25881.CDS.1738 or g.25881.CDS.1456 or g.25881.CDS.1245 or g.25881.CDS.3871 or g.25881.CDS.2655 or g.25881.CDS.1808)) or ((g.25881.CDS.3785 or g.25881.CDS.2884 or g.25881.CDS.1024))

21. L-alanyl-L-glutamate transport via ABC system
   L-alanyl-L-glutamate [extracellular space] + ATP [cytosol] + Water [cytosol] -> ADP [cytosol] + L-alanyl-L-glutamate [cytosol] + proton [cytosol] + hydrogenphosphate [cytosol]
   Genes: ((g.25881.CDS.2290 or g.25881.CDS.1600)) or ((g.25881.CDS.1242 or g.25881.CDS.498)) or ((g.25881.CDS.2184 or g.25881.CDS.1249)) or ((g.25881.CDS.1245 or g.25881.CDS.3871 or g.25881.CDS.1808 or g.25881.CDS.2655 or g.25881.CDS.1456 or g.25881.CDS.1882 or g.25881.CDS.1738)) or ((g.25881.CDS.3785 or g.25881.CDS.1024 or g.25881.CDS.2884))

22. L-alanylglycine transport via ABC system
   L-alanylglycine [extracellular space] + ATP [cytosol] + Water [cytosol] -> ADP [cytosol] + L-alanylglycine [cytosol] + proton [cytosol] + hydrogenphosphate [cytosol]
   Genes: ((g.25881.CDS.2290 or g.25881.CDS.1600)) or ((g.25881.CDS.498 or g.25881.CDS.1242)) or ((g.25881.CDS.2184 or g.25881.CDS.1249)) or ((g.25881.CDS.1738 or g.25881.CDS.1882 or g.25881.CDS.1456 or g.25881.CDS.2655 or g.25881.CDS.3871 or g.25881.CDS.1245 or g.25881.CDS.1808)) or ((g.25881.CDS.3785 or g.25881.CDS.2884 or g.25881.CDS.1024))

23. L-alanyl-L-histidine transport via ABC system
   L-alanyl-L-histidine [extracellular space] + ATP [cytosol] + Water [cytosol] -> ADP [cytosol] + L-alanyl-L-histidine [cytosol] + proton [cytosol] + hydrogenphosphate [cytosol]
   Genes: ((g.25881.CDS.1600 or g.25881.CDS.2290)) or ((g.25881.CDS.1242 or g.25881.CDS.498)) or ((g.25881.CDS.2184 or g.25881.CDS.1249)) or ((g.25881.CDS.1882 or g.25881.CDS.1738 or g.25881.CDS.1245 or g.25881.CDS.3871 or g.25881.CDS.2655 or g.25881.CDS.1808 or g.25881.CDS.1456)) or ((g.25881.CDS.3785 or g.25881.CDS.2884 or g.25881.CDS.1024))

24. L-alanyl-L-leucine transport via ABC system
   L-alanyl-L-leucine [extracellular space] + ATP [cytosol] + Water [cytosol] -> ADP [cytosol] + L-alanyl-L-leucine [cytosol] + proton [cytosol] + hydrogenphosphate [cytosol]
   Genes: ((g.25881.CDS.1600 or g.25881.CDS.2290)) or ((g.25881.CDS.1242 or g.25881.CDS.498)) or ((g.25881.CDS.2184 or g.25881.CDS.1249)) or ((g.25881.CDS.1882 or g.25881.CDS.1738 or g.25881.CDS.1456 or g.25881.CDS.2655 or g.25881.CDS.3871 or g.25881.CDS.1245 or g.25881.CDS.1808)) or ((g.25881.CDS.3785 or g.25881.CDS.1024 or g.25881.CDS.2884))

25. L-alanyl-L-threonine transport via ABC system
   L-alanyl-L-threonine [extracellular space] + ATP [cytosol] + Water [cytosol] -> ADP [cytosol] + L-alanyl-L-threonine [cytosol] + proton [cytosol] + hydrogenphosphate [cytosol]
   Genes: ((g.25881.CDS.2290 or g.25881.CDS.1600)) or ((g.25881.CDS.1242 or g.25881.CDS.498)) or ((g.25881.CDS.1249 or g.25881.CDS.2184)) or ((g.25881.CDS.1456 or g.25881.CDS.3871 or g.25881.CDS.1808 or g.25881.CDS.1245 or g.25881.CDS.2655 or g.25881.CDS.1738 or g.25881.CDS.1882)) or ((g.25881.CDS.2884 or g.25881.CDS.1024 or g.25881.CDS.3785))

26. L-Alanine Reversible Transport via Proton Symport
   L-alanine [extracellular space] + proton [extracellular space] <-> L-alanine [cytosol] + proton [cytosol]
   Genes: g.25881.CDS.2054

27. Alanine-Sodium symporter
   L-alanine [extracellular space] + Sodium [extracellular space] <-> L-alanine [cytosol] + Sodium [cytosol]
   Genes: g.25881.CDS.3713

28. Allatoin transport in via proton symport
   Allantoin [extracellular space] + proton [extracellular space] <-> Allantoin [cytosol] + proton [cytosol]
   Genes: g.25881.CDS.3365

29. arbutin transport via PEP:Pyr PTS
   Arbutin [extracellular space] + Phosphoenolpyruvate [cytosol] -> Arbutin 6-phosphate [cytosol] + pyruvate [cytosol]
   Genes: g.25881.CDS.909 or g.25881.CDS.391

30. L-arabinose transport via ABC system, EC 3.6.3.17
   L-arabinose [extracellular space] + ATP [cytosol] + Water [cytosol] -> ADP [cytosol] + L-arabinose [cytosol] + proton [cytosol] + hydrogenphosphate [cytosol]
   Genes: ((g.25881.CDS.961)) or ((g.25881.CDS.988)) or ((g.25881.CDS.1881)) or ((g.25881.CDS.1772))

31. L-arabinose transport via proton symport
   L-arabinose [extracellular space] + proton [extracellular space] <-> L-arabinose [cytosol] + proton [cytosol]
   Genes: g.25881.CDS.845 or g.25881.CDS.724

32. L-arginine transport via ABC system, EC 3.6.3.21
   L-argininium(1+) [extracellular space] + ATP [cytosol] + Water [cytosol] -> ADP [cytosol] + L-argininium(1+) [cytosol] + proton [cytosol] + hydrogenphosphate [cytosol]
   Genes: ((g.25881.CDS.3718)) or ((g.25881.CDS.3170)) or ((g.25881.CDS.2907)) or ((g.25881.CDS.3142))

33. Y+Lat2 Utilized Transport
   L-argininium(1+) [extracellular space] + Ornithine [cytosol] <-> L-argininium(1+) [cytosol] + Ornithine [extracellular space]
   Genes: g.25881.CDS.4225 or g.25881.CDS.1933

34. ornithine transport via ABC system, EC 3.6.3.21
   ATP [cytosol] + Water [cytosol] + Ornithine [extracellular space] -> ADP [cytosol] + proton [cytosol] + Ornithine [cytosol] + hydrogenphosphate [cytosol]
   Genes: g.25881.CDS.1798 or g.25881.CDS.180

35. putrescine/ornithine antiporter
   Ornithine [cytosol] + Putrescine [extracellular space] <-> Ornithine [extracellular space] + Putrescine [cytosol]
   Genes: g.25881.CDS.3939

36. L arginine transport in via proton symport
   L-argininium(1+) [extracellular space] + proton [extracellular space] -> L-argininium(1+) [cytosol] + proton [cytosol]

37. L-asparagine reversible transport via proton symport
   L-asparagine [extracellular space] + proton [extracellular space] <-> L-asparagine [cytosol] + proton [cytosol]

38. arsenite transport via diffusion
   arsenite [extracellular space] <-> arsenite [cytosol]
   Genes: g.25881.CDS.3772

39. Arsenate transport via permease
   arsenate [extracellular space] <-> arsenate [cytosol]
   Genes: g.25881.CDS.3772

40. L-aspartate transport via ABC system, EC 3.6.3.21
   L-aspartate(1-) [extracellular space] + ATP [cytosol] + Water [cytosol] -> ADP [cytosol] + L-aspartate(1-) [cytosol] + proton [cytosol] + hydrogenphosphate [cytosol]
   Genes: (g.25881.CDS.1825) and (g.25881.CDS.1074 or g.25881.CDS.2317) and (g.25881.CDS.1248) and (g.25881.CDS.1384)

41. L-aspartate transport in via proton symport
   L-aspartate(1-) [extracellular space] + proton [extracellular space] -> L-aspartate(1-) [cytosol] + proton [cytosol]

42. L-asparate transport via proton symport (3 H)
   L-aspartate(1-) [extracellular space] + 3 proton [extracellular space] -> L-aspartate(1-) [cytosol] + 3 proton [cytosol]
   Genes: g.25881.CDS.2581

43. R R butanediol transport inout via diffusion reversible
   R R 2 3 Butanediol [cytosol] <-> R R 2 3 Butanediol [extracellular space]

44. butanesulfonate transport via ABC system
   ATP [cytosol] + butanesulfonate [extracellular space] + Water [cytosol] -> ADP [cytosol] + butanesulfonate [cytosol] + proton [cytosol] + hydrogenphosphate [cytosol]
   Genes: (g.25881.CDS.3454) and (g.25881.CDS.3736) and (g.25881.CDS.3362)

45. Calcium transport via proton antiport, irreversible
   calcium(2+) [extracellular space] + proton [cytosol] -> calcium(2+) [cytosol] + proton [extracellular space]
   Genes: g.25881.CDS.902

46. Cob(1)alamin transport via ABC system, EC 3.6.3.33
   ATP [cytosol] + Cob(I)alamin [extracellular space] + Water [cytosol] -> ADP [cytosol] + Cob(I)alamin [cytosol] + proton [cytosol] + hydrogenphosphate [cytosol]
   Genes: (g.25881.CDS.2410) and (g.25881.CDS.2295) and (g.25881.CDS.4258) and (g.25881.CDS.2885)

47. Cob(II)alamin transport via ABC system
   ATP [cytosol] + Cob(II)alamin [extracellular space] + Water [cytosol] -> ADP [cytosol] + Cob(II)alamin [cytosol] + proton [cytosol] + hydrogenphosphate [cytosol]
   Genes: (g.25881.CDS.2885) and (g.25881.CDS.2295) and (g.25881.CDS.2410)

48. cadmium transport out via ABC system, EC 3.6.3.3, 3.6.3.46
   ATP [cytosol] + Cadmium [cytosol] + Water [cytosol] -> ADP [cytosol] + Cadmium [extracellular space] + proton [cytosol] + hydrogenphosphate [cytosol]
   Genes: g.25881.CDS.1829 or g.25881.CDS.3342

49. cellobiose transport via PEPPyr PTS
   cellobiose [extracellular space] + Phosphoenolpyruvate [cytosol] -> 6-Phospho-beta-D-glucosyl-(1,4)-D-glucose [cytosol] + pyruvate [cytosol]
   Genes: ((g.25881.CDS.4101) and (g.25881.CDS.1909 or g.25881.CDS.4411 or g.25881.CDS.304 or g.25881.CDS.542 or g.25881.CDS.3348 or g.25881.CDS.1977)) or ((g.25881.CDS.4458 or g.25881.CDS.1928))

50. L-cysteinylglycine transport via ABC system
   ATP [cytosol] + L-cysteinylglycine [extracellular space] + Water [cytosol] -> ADP [cytosol] + L-cysteinylglycine [cytosol] + proton [cytosol] + hydrogenphosphate [cytosol]
   Genes: ((g.25881.CDS.1600 or g.25881.CDS.2290)) or ((g.25881.CDS.498 or g.25881.CDS.1242)) or ((g.25881.CDS.1249 or g.25881.CDS.2184)) or ((g.25881.CDS.1882 or g.25881.CDS.1738 or g.25881.CDS.3871 or g.25881.CDS.2655 or g.25881.CDS.1245 or g.25881.CDS.1808 or g.25881.CDS.1456)) or ((g.25881.CDS.3785 or g.25881.CDS.2884 or g.25881.CDS.1024))

51. choline transport via proton symport, reversible
   Choline [extracellular space] + proton [extracellular space] <-> Choline [cytosol] + proton [cytosol]
   Genes: g.25881.CDS.957

52. CO2 Transporter via Diffusion
   carbon dioxide [extracellular space] <-> carbon dioxide [cytosol]
   Genes: unknown gene

53. cobalt transport in/out via permease (no H+)
   Co2+ [cytosol] <-> Co2+ [extracellular space]
   Genes: g.25881.CDS.2020

54. cytosine transport inout via proton symporter
   cytosine [extracellular space] + proton [extracellular space] <-> cytosine [cytosol] + proton [cytosol]
   Genes: g.25881.CDS.3365

55. L-cysteine reversible transport via proton symport
   L-cysteine [extracellular space] + proton [extracellular space] <-> L-cysteine [cytosol] + proton [cytosol]

56. Cytidine Transport in via Proton Symport, Reversible
   Cytidine [extracellular space] + proton [extracellular space] <-> Cytidine [cytosol] + proton [cytosol]
   Genes: ((g.25881.CDS.372 or g.25881.CDS.3107)) or ((g.25881.CDS.359 or g.25881.CDS.1623))

57. diacetyl transport out via proton antiport
   Diacetyl [cytosol] + proton [extracellular space] -> Diacetyl [extracellular space] + proton [cytosol]

58. deoxyadenosine transport in via proton symport reversible
   2-deoxyadenosine [extracellular space] + proton [extracellular space] <-> 2-deoxyadenosine [cytosol] + proton [cytosol]
   Genes: (g.25881.CDS.359 or g.25881.CDS.1623) and (g.25881.CDS.3107 or g.25881.CDS.372)

59. D-Alanine Transport via Proton Symport
   D-alanine [extracellular space] + proton [extracellular space] <-> D-alanine [cytosol] + proton [cytosol]
   Genes: ((g.25881.CDS.2801)) or ((g.25881.CDS.2801))

60. deoxycytidine transport in via proton symport reversible
   Deoxycytidine [extracellular space] + proton [extracellular space] <-> Deoxycytidine [cytosol] + proton [cytosol]
   Genes: ((g.25881.CDS.3107 or g.25881.CDS.372)) or ((g.25881.CDS.359 or g.25881.CDS.1623))

61. 2-dehydro-3-deoxy-D-gluconate transport via proton symport, reversible
   2-Dehydro-3-deoxy-D-gluconate [extracellular space] + proton [extracellular space] <-> 2-Dehydro-3-deoxy-D-gluconate [cytosol] + proton [cytosol]
   Genes: g.25881.CDS.2792

62. deoxyguanosine transport in via proton symport
   Deoxyguanosine [extracellular space] + proton [extracellular space] -> Deoxyguanosine [cytosol] + proton [cytosol]
   Genes: ((g.25881.CDS.3107 or g.25881.CDS.372)) or ((g.25881.CDS.1623 or g.25881.CDS.359))

63. deoxyinosine transport in via proton symport
   Deoxyinosine [extracellular space] + proton [extracellular space] -> Deoxyinosine [cytosol] + proton [cytosol]
   Genes: ((g.25881.CDS.372 or g.25881.CDS.3107)) or ((g.25881.CDS.359 or g.25881.CDS.1623))

64. Dopamine transport out via proton symport
   dopaminium(1+) [cytosol] + proton [cytosol] -> dopaminium(1+) [extracellular space] + proton [extracellular space]

65. Deoxyribose transport via ABC system
   ATP [cytosol] + 2-deoxy-D-ribose [extracellular space] + Water [cytosol] -> ADP [cytosol] + 2-deoxy-D-ribose [cytosol] + proton [cytosol] + hydrogenphosphate [cytosol]
   Genes: (g.25881.CDS.4230) and (g.25881.CDS.2043 or g.25881.CDS.1049 or g.25881.CDS.4056 or g.25881.CDS.2760) and (g.25881.CDS.2955 or g.25881.CDS.1586 or g.25881.CDS.4297 or g.25881.CDS.2684) and (g.25881.CDS.4115)

66. d_Serine transport via proton symport
   proton [extracellular space] + D-serine [extracellular space] <-> proton [cytosol] + D-serine [cytosol]
   Genes: g.25881.CDS.2801

67. deoxyuridine transport in via proton symport
   Deoxyuridine [extracellular space] + proton [extracellular space] -> Deoxyuridine [cytosol] + proton [cytosol]
   Genes: ((g.25881.CDS.372 or g.25881.CDS.3107)) or ((g.25881.CDS.359 or g.25881.CDS.1623))

68. D-Lactate Transport via Proton Symport
   proton [extracellular space] + (R)-lactate [extracellular space] <-> proton [cytosol] + (R)-lactate [cytosol]

69. Na+ lactate / malate H+ antiporter
   proton [cytosol] + (R)-lactate [extracellular space] + (S)-malate(2-) [cytosol] + Sodium [extracellular space] <-> proton [extracellular space] + (R)-lactate [cytosol] + (S)-malate(2-) [extracellular space] + Sodium [cytosol]
   Genes: g.25881.CDS.735

70. malate-H+/na1[c]-lactate antiporter
   2 proton [extracellular space] + (S)-lactate [cytosol] + (S)-malate(2-) [extracellular space] + Sodium [cytosol] <-> 2 proton [cytosol] + (S)-lactate [extracellular space] + (S)-malate(2-) [cytosol] + Sodium [extracellular space]
   Genes: g.25881.CDS.735

71. L-lactate reversible transport via proton symport irreversible
   proton [extracellular space] + (S)-lactate [extracellular space] -> proton [cytosol] + (S)-lactate [cytosol]

72. na1[c]/malate symporter
   (S)-malate(2-) [extracellular space] + Sodium [extracellular space] <-> (S)-malate(2-) [cytosol] + Sodium [cytosol]
   Genes: g.25881.CDS.735

73. L malate transport in via proton symport
   proton [extracellular space] + (S)-malate(2-) [extracellular space] -> proton [cytosol] + (S)-malate(2-) [cytosol]

74. ethanesulfonate transport via ABC system
   ATP [cytosol] + ethanesulfonate [extracellular space] + Water [cytosol] -> ADP [cytosol] + ethanesulfonate [cytosol] + proton [cytosol] + hydrogenphosphate [cytosol]
   Genes: (g.25881.CDS.3362) and (g.25881.CDS.3736) and (g.25881.CDS.3454)

75. Ethanol Reversible Transport
   ethanol [extracellular space] <-> ethanol [cytosol]

76. Fucose 1-phosphate transport via phosphate antiport
   L-Fucose 1-phosphate [extracellular space] + 2 hydrogenphosphate [cytosol] <-> L-Fucose 1-phosphate [cytosol] + 2 hydrogenphosphate [extracellular space]
   Genes: g.25881.CDS.4153

77. iron (II) transport via ABC system
   ATP [cytosol] + Fe2+ [extracellular space] + Water [cytosol] -> ADP [cytosol] + Fe2+ [cytosol] + proton [cytosol] + hydrogenphosphate [cytosol]
   Genes: g.25881.CDS.3611

78. Fe2 NAD oxidoreductase
   2 Fe2+ + proton + Nicotinamide adenine dinucleotide <-> 2 Fe3+ + Nicotinamide adenine dinucleotide - reduced  (cytosol)
   Genes: g.25881.CDS.3851

79. iron (III) transport via ABC system, EC 3.6.3.30
   ATP [cytosol] + Fe3+ [extracellular space] + Water [cytosol] -> ADP [cytosol] + Fe3+ [cytosol] + proton [cytosol] + hydrogenphosphate [cytosol]
   Genes: unknown gene

80. iron III transport
   Fe3+ [extracellular space] -> Fe3+ [cytosol]
   Genes: (g.25881.CDS.3511) and (g.25881.CDS.3740)

81. Ferrichrome transport via ABC module
   ATP [cytosol] + Ferrichrome [extracellular space] + Water [cytosol] -> ADP [cytosol] + Ferrichrome [cytosol] + proton [cytosol] + hydrogenphosphate [cytosol]
   Genes: (g.25881.CDS.2531) and (g.25881.CDS.2365) and (g.25881.CDS.2379)

82. Folate transport via proton simport
   Folate [extracellular space] + proton [extracellular space] <-> Folate [cytosol] + proton [cytosol]
   Genes: unknown gene

83. formate transport in via proton symport
   Formate [extracellular space] + proton [extracellular space] <-> Formate [cytosol] + proton [cytosol]

84. D-fructose transport via PEP:Pyr PTS
   D-Fructose [extracellular space] + Phosphoenolpyruvate [cytosol] -> D-Fructose 1-phosphate [cytosol] + pyruvate [cytosol]
   Genes: (g.25881.CDS.391 or g.25881.CDS.909) and (g.25881.CDS.711) and (g.25881.CDS.711) and (g.25881.CDS.865)

85. fumarate reversible transport via symport
   Fumarate [extracellular space] + proton [extracellular space] <-> Fumarate [cytosol] + proton [cytosol]
   Genes: ((g.25881.CDS.3319)) or ((g.25881.CDS.1060))

86. Glucose-6-phosphate transport via phosphate antiport
   D-Glucose 6-phosphate [extracellular space] + 2 hydrogenphosphate [cytosol] <-> D-Glucose 6-phosphate [cytosol] + 2 hydrogenphosphate [extracellular space]
   Genes: g.25881.CDS.4153

87. galactarate transport in via proton symport
   D-Galactarate [extracellular space] + proton [extracellular space] <-> D-Galactarate [cytosol] + proton [cytosol]
   Genes: g.25881.CDS.869

88. D-galactonate transport via proton symport, reversible
   D-Galactonate [extracellular space] + proton [extracellular space] <-> D-Galactonate [cytosol] + proton [cytosol]
   Genes: g.25881.CDS.3948 or g.25881.CDS.195

89. Galactitol transport via PEP:Pyr PTS
   galactitol [extracellular space] + Phosphoenolpyruvate [cytosol] -> Galactitol 1-phosphate [cytosol] + pyruvate [cytosol]
   Genes: g.25881.CDS.391 or g.25881.CDS.909

90. galacturonate transport in via proton symport
   D-Galacturonate [cytosol] + proton [cytosol] <-> D-Galacturonate [extracellular space] + proton [extracellular space]
   Genes: g.25881.CDS.3405 or g.25881.CDS.4097

91. D-galactose transport via ABC system, EC 3.6.3.17
   ATP [cytosol] + D-Galactose [extracellular space] + Water [cytosol] -> ADP [cytosol] + D-Galactose [cytosol] + proton [cytosol] + hydrogenphosphate [cytosol]
   Genes: (g.25881.CDS.68) and (g.25881.CDS.263) and (g.25881.CDS.309)

92. D-Galactose Transport via Proton Symport
   D-Galactose [extracellular space] + 2 proton [extracellular space] <-> D-Galactose [cytosol] + 2 proton [cytosol]
   Genes: g.25881.CDS.845 or g.25881.CDS.724

93. D-glucosamine transport via PEP:Pyr PTS
   D-Glucosamine [extracellular space] + Phosphoenolpyruvate [cytosol] -> D-Glucosamine 6-phosphate [cytosol] + pyruvate [cytosol]
   Genes: g.25881.CDS.391 or g.25881.CDS.909

94. glucosamine transport (proton symport)
   D-Glucosamine [extracellular space] + proton [extracellular space] <-> D-Glucosamine [cytosol] + proton [cytosol]

95. Glycoaldehydye reversible transport
   glycolaldehyde [extracellular space] <-> glycolaldehyde [cytosol]

96. D-gluconate transport via proton symport, reversible
   D-gluconate [extracellular space] + proton [extracellular space] <-> D-gluconate [cytosol] + proton [cytosol]
   Genes: g.25881.CDS.3554

97. glucarate transport in via proton symport
   D-glucarate(2-) [extracellular space] + proton [extracellular space] <-> D-glucarate(2-) [cytosol] + proton [cytosol]
   Genes: g.25881.CDS.869

98. glucuronate transport in via proton symport
   D-glucuronate [extracellular space] + proton [extracellular space] <-> D-glucuronate [cytosol] + proton [cytosol]
   Genes: g.25881.CDS.4097 or g.25881.CDS.3405

99. D-glucose transport via ABC system, EC 3.6.3.17
   ATP [cytosol] + D-glucose [extracellular space] + Water [cytosol] -> ADP [cytosol] + D-glucose [cytosol] + proton [cytosol] + hydrogenphosphate [cytosol]
   Genes: g.25881.CDS.961

100. D-glucose transport via PEP:Pyr PTS
   D-glucose [extracellular space] + Phosphoenolpyruvate [cytosol] -> D-Glucose 6-phosphate [cytosol] + pyruvate [cytosol]
   Genes: ((g.25881.CDS.956 or g.25881.CDS.3460) and (g.25881.CDS.956 or g.25881.CDS.3460) and (g.25881.CDS.956 or g.25881.CDS.781)) or ((g.25881.CDS.391 or g.25881.CDS.909) and (g.25881.CDS.956 or g.25881.CDS.3460) and (g.25881.CDS.956 or g.25881.CDS.3460) and (g.25881.CDS.956 or g.25881.CDS.781)) or ((g.25881.CDS.313 or g.25881.CDS.3962 or g.25881.CDS.2682 or g.25881.CDS.3732) and (g.25881.CDS.3962 or g.25881.CDS.313 or g.25881.CDS.3732 or g.25881.CDS.2682))

101. L-glutamine transport via ABC system, EC 3.6.3.21
   ATP [cytosol] + L-glutamine [extracellular space] + Water [cytosol] -> ADP [cytosol] + L-glutamine [cytosol] + proton [cytosol] + hydrogenphosphate [cytosol]
   Genes: (g.25881.CDS.3499) and (g.25881.CDS.3212)

102. L-glutamine reversible transport via proton symport
   L-glutamine [extracellular space] + proton [extracellular space] <-> L-glutamine [cytosol] + proton [cytosol]

103. L-glutamate transport via ABC system, EC 3.6.3.21
   ATP [cytosol] + L-glutamate(1-) [extracellular space] + Water [cytosol] -> ADP [cytosol] + L-glutamate(1-) [cytosol] + proton [cytosol] + hydrogenphosphate [cytosol]
   Genes: (g.25881.CDS.1825) and (g.25881.CDS.1384) and (g.25881.CDS.2317 or g.25881.CDS.1074) and (g.25881.CDS.1248)

104. L-glutamate transport via proton symport, reversible
   L-glutamate(1-) [extracellular space] + proton [extracellular space] <-> L-glutamate(1-) [cytosol] + proton [cytosol]
   Genes: g.25881.CDS.2389

105. Glycyl-L-asparagine transport via ABC system
   ATP [cytosol] + Glycyl-L-asparagine [extracellular space] + Water [cytosol] -> ADP [cytosol] + Glycyl-L-asparagine [cytosol] + proton [cytosol] + hydrogenphosphate [cytosol]
   Genes: ((g.25881.CDS.2290 or g.25881.CDS.1600)) or ((g.25881.CDS.498 or g.25881.CDS.1242)) or ((g.25881.CDS.1249 or g.25881.CDS.2184)) or ((g.25881.CDS.1738 or g.25881.CDS.1882 or g.25881.CDS.1456 or g.25881.CDS.1808 or g.25881.CDS.3871 or g.25881.CDS.1245 or g.25881.CDS.2655)) or ((g.25881.CDS.1024 or g.25881.CDS.2884 or g.25881.CDS.3785))

106. Glycyl-L-aspartate transport via ABC system
   ATP [cytosol] + Glycyl-L-aspartate [extracellular space] + Water [cytosol] -> ADP [cytosol] + Glycyl-L-aspartate [cytosol] + proton [cytosol] + hydrogenphosphate [cytosol]
   Genes: ((g.25881.CDS.1600 or g.25881.CDS.2290)) or ((g.25881.CDS.498 or g.25881.CDS.1242)) or ((g.25881.CDS.2184 or g.25881.CDS.1249)) or ((g.25881.CDS.2655 or g.25881.CDS.3871 or g.25881.CDS.1245 or g.25881.CDS.1808 or g.25881.CDS.1456 or g.25881.CDS.1882 or g.25881.CDS.1738)) or ((g.25881.CDS.3785 or g.25881.CDS.2884 or g.25881.CDS.1024))

107. Glycine betaine transport via ABC system
   ATP [cytosol] + glycine betaine [extracellular space] + Water [cytosol] -> ADP [cytosol] + glycine betaine [cytosol] + proton [cytosol] + hydrogenphosphate [cytosol]
   Genes: ((g.25881.CDS.3924 or g.25881.CDS.792)) or ((g.25881.CDS.308))

108. sn-Glycerol 3-phosphate transport via ABC system, EC 3.6.3.20
   ATP [cytosol] + Glycerol 3-phosphate [extracellular space] + Water [cytosol] -> ADP [cytosol] + Glycerol 3-phosphate [cytosol] + proton [cytosol] + hydrogenphosphate [cytosol]
   Genes: ((g.25881.CDS.3283)) or ((g.25881.CDS.3855)) or ((g.25881.CDS.3106)) or ((g.25881.CDS.3070))

109. glycerol-3-phosphate transport in via proton symport
   Glycerol 3-phosphate [extracellular space] + proton [extracellular space] <-> Glycerol 3-phosphate [cytosol] + proton [cytosol]
   Genes: g.25881.CDS.415

110. Gly-Cys ABC transporter
   ATP [cytosol] + Gly-Cys [extracellular space] + Water [cytosol] -> ADP [cytosol] + Gly-Cys [cytosol] + proton [cytosol] + hydrogenphosphate [cytosol]
   Genes: ((g.25881.CDS.1600 or g.25881.CDS.2290)) or ((g.25881.CDS.498 or g.25881.CDS.1242)) or ((g.25881.CDS.2184 or g.25881.CDS.1249)) or ((g.25881.CDS.1245 or g.25881.CDS.3871 or g.25881.CDS.1808 or g.25881.CDS.2655 or g.25881.CDS.1456 or g.25881.CDS.1738 or g.25881.CDS.1882)) or ((g.25881.CDS.2884 or g.25881.CDS.1024 or g.25881.CDS.3785))

111. Glycerol Transport via Channel
   Glycerol [cytosol] <-> Glycerol [extracellular space]
   Genes: g.25881.CDS.4022

112. Glycyl-L-glutamine transport via ABC system
   ATP [cytosol] + Glycyl-L-glutamine [extracellular space] + Water [cytosol] -> ADP [cytosol] + Glycyl-L-glutamine [cytosol] + proton [cytosol] + hydrogenphosphate [cytosol]
   Genes: ((g.25881.CDS.2290 or g.25881.CDS.1600)) or ((g.25881.CDS.498 or g.25881.CDS.1242)) or ((g.25881.CDS.2184 or g.25881.CDS.1249)) or ((g.25881.CDS.1738 or g.25881.CDS.1882 or g.25881.CDS.2655 or g.25881.CDS.3871 or g.25881.CDS.1245 or g.25881.CDS.1808 or g.25881.CDS.1456)) or ((g.25881.CDS.3785 or g.25881.CDS.2884 or g.25881.CDS.1024))

113. Glycyl-L-glutamate transport via ABC system
   ATP [cytosol] + Glycyl-L-glutamate [extracellular space] + Water [cytosol] -> ADP [cytosol] + Glycyl-L-glutamate [cytosol] + proton [cytosol] + hydrogenphosphate [cytosol]
   Genes: ((g.25881.CDS.1600 or g.25881.CDS.2290)) or ((g.25881.CDS.1242 or g.25881.CDS.498)) or ((g.25881.CDS.2184 or g.25881.CDS.1249)) or ((g.25881.CDS.1456 or g.25881.CDS.1245 or g.25881.CDS.3871 or g.25881.CDS.1808 or g.25881.CDS.2655 or g.25881.CDS.1738 or g.25881.CDS.1882)) or ((g.25881.CDS.3785 or g.25881.CDS.2884 or g.25881.CDS.1024))

114. Transport of Glycylleucine by the Apical Pept1 Amino Acid Transporters
   Glycylleucine [extracellular space] + proton [extracellular space] -> Glycylleucine [cytosol] + proton [cytosol]
   Genes: ((g.25881.CDS.2290 or g.25881.CDS.1600)) or ((g.25881.CDS.498 or g.25881.CDS.1242)) or ((g.25881.CDS.1249 or g.25881.CDS.2184)) or ((g.25881.CDS.1456 or g.25881.CDS.3871 or g.25881.CDS.1245 or g.25881.CDS.1808 or g.25881.CDS.2655 or g.25881.CDS.1882 or g.25881.CDS.1738)) or ((g.25881.CDS.3785 or g.25881.CDS.1024 or g.25881.CDS.2884))

115. Glycyl-L-methionine transport via ABC system
   ATP [cytosol] + Glycyl-L-methionine [extracellular space] + Water [cytosol] -> ADP [cytosol] + Glycyl-L-methionine [cytosol] + proton [cytosol] + hydrogenphosphate [cytosol]
   Genes: ((g.25881.CDS.1600 or g.25881.CDS.2290)) or ((g.25881.CDS.498 or g.25881.CDS.1242)) or ((g.25881.CDS.1249 or g.25881.CDS.2184)) or ((g.25881.CDS.1738 or g.25881.CDS.1882 or g.25881.CDS.2655 or g.25881.CDS.3871 or g.25881.CDS.1245 or g.25881.CDS.1808 or g.25881.CDS.1456)) or ((g.25881.CDS.3785 or g.25881.CDS.2884 or g.25881.CDS.1024))

116. Glycyl-L-phenylalanine transport via ABC system
   ATP [cytosol] + Glycylphenylalanine [extracellular space] + Water [cytosol] -> ADP [cytosol] + Glycylphenylalanine [cytosol] + proton [cytosol] + hydrogenphosphate [cytosol]
   Genes: ((g.25881.CDS.1600 or g.25881.CDS.2290)) or ((g.25881.CDS.1242 or g.25881.CDS.498)) or ((g.25881.CDS.1249 or g.25881.CDS.2184)) or ((g.25881.CDS.1456 or g.25881.CDS.1245 or g.25881.CDS.3871 or g.25881.CDS.2655 or g.25881.CDS.1808 or g.25881.CDS.1882 or g.25881.CDS.1738)) or ((g.25881.CDS.2884 or g.25881.CDS.1024 or g.25881.CDS.3785))

Subsystem: Transport, extracellular